iPiccel954_patched (pnnl/p_celeri_GEM): Reactions with no subsystem (part 5 of 5)
Organism: an organism or community that the file does not name
304 reactions and 399 genes.

reaction | equation | compartment | EC | gene rule | PMID
ACPT1829Z12Z1829Z12Z: BTA1 diacylglyceryl homoserine synthase (1829Z12Z1829Z12Z) | 12dgr1829Z12Z1829Z12Z + S-Adenosyl-L-methionine -> 5-Methylthioadenosine + Diacylglyceryl-homoserine (1829Z12Z1829Z12Z) | cytosol | - | GENE4064750 | -
TM1829Z12Z1829Z12Z: BTA1 DGHS trimethylation (1829Z12Z1829Z12Z) | Diacylglyceryl-homoserine (1829Z12Z1829Z12Z) + 3 S-Adenosyl-L-methionine -> 3 S-Adenosyl-L-homocysteine + diacylglyceryl-N,N,N-trimethylhomoserine (18:2(9Z,12Z)/18:2(9Z,12Z)) | cytosol | - | GENE4064750 | -
ACPT1839Z12Z15Z1829Z12Z: BTA1 diacylglyceryl homoserine synthase (1839Z12Z15Z1829Z12Z) | 12dgr1839Z12Z15Z1829Z12Z + S-Adenosyl-L-methionine -> 5-Methylthioadenosine + Diacylglyceryl-homoserine (1839Z12Z15Z1829Z12Z) | cytosol | - | GENE4064750 | -
TM1839Z12Z15Z1829Z12Z: BTA1 DGHS trimethylation (1839Z12Z15Z1829Z12Z) | Diacylglyceryl-homoserine (1839Z12Z15Z1829Z12Z) + 3 S-Adenosyl-L-methionine -> 3 S-Adenosyl-L-homocysteine + Diacylglyceryl-trimethylhomoserine (1839Z12Z15Z1829Z12Z) | cytosol | - | GENE4064750 | -
ACPT1839Z12Z15Z1839Z12Z15Z: BTA1 diacylglyceryl homoserine synthase (1839Z12Z15Z1839Z12Z15Z) | 12dgr1839Z12Z15Z1839Z12Z15Z + S-Adenosyl-L-methionine -> 5-Methylthioadenosine + Diacylglyceryl-homoserine (1839Z12Z15Z1839Z12Z15Z) | cytosol | - | GENE4064750 | -
TM1839Z12Z15Z1839Z12Z15Z: BTA1 DGHS trimethylation (1839Z12Z15Z1839Z12Z15Z) | Diacylglyceryl-homoserine (1839Z12Z15Z1839Z12Z15Z) + 3 S-Adenosyl-L-methionine -> 3 S-Adenosyl-L-homocysteine + Diacylglyceryl-trimethylhomoserine (1839Z12Z15Z1839Z12Z15Z) | cytosol | - | GENE4064750 | -
NGAM: non-growth ATP maintenance (Picochlorum, Barten 2022 maintenance rate converted to ATP) | ATP + H2O -> ADP + Phosphate | cytosol | - | - | -
NanoG1458: purine-nucleoside phosphorylase | Phosphate + Guanosine -> Guanine + alpha-D-Ribose 1-phosphate | cytosol | - | GENE4064173 or GENE4062565 or GENE4064900 or GENE4066817 | -
NanoG1450: hypoxanthine phosphoribosyltransferase | 5-Phospho-alpha-D-ribose 1-diphosphate + Guanine -> Diphosphate + GMP | cytosol | - | NF or GENE4063667 | -
NanoG1485: 5'-nucleotidase | H2O + GMP -> Phosphate + Guanosine | cytosol | - | NF or NF or GENE4062890 or GENE4062890 or GENE4064705 | -
NanoG1448: guanylate kinase | ATP + GMP -> ADP + GDP | cytosol | - | NF or GENE4073028 or GENE4063339 or GENE4066849 or GENE4073028 or GENE4063339 or GENE4066849 | -
CY_focytc_h: ferrocytochrome c recycle, chloroplast | Ferricytochrome c + H+ -> Ferrocytochrome c | chloroplast | - | GENE4066875 or GENE4064616 | - Closed in the default model.
NanoG0600: nitrite reductase (NO-forming) | Ferrocytochrome c + Nitrite -> H2O + Ferricytochrome c + Nitric oxide | chloroplast | - | NF or GENE4064616 | -
HOXGh: heme oxygenase, chloroplast | 2 H+ + 3 NADPH + 3 O2 + Protoheme -> Biliverdin + Carbon monoxide + Fe2+ + 3 H2O + 3 NADP+ | chloroplast | - | GENE4066555 | -
NanoG1284: ferroxidase | 4 H+ + O2 + 4 Fe2+ -> 2 H2O + 4 Fe3+ | chloroplast | - | GENE4067250 | -
NanoG1277: ferrochelatase | Fe2+ + Protoporphyrin IX -> 2 H+ + Protoheme | chloroplast | - | GENE4062324 | -